Lipopolysaccharide Biosynthesis / Recycling in an organism or community that the file does not name
Subsystem of jmc_AM1_KO_renamed (jeremymchacon/comets_protocols), a genome-scale metabolic model of an organism or community that the file does not name. It holds 10 reactions.
The model file names no subsystems; reactions are grouped by the subsystem or pathway that their identifiers have in BiGG, VMH, KEGG or MetaCyc, so a group may be only a fragment of its pathway.

1. UDP-N-acetylglucosamine acyltransferase, EC 2.3.1.129
   3R 3 Hydroxytetradecanoyl acyl carrier protein C14H27O2X + UDP-N-acetyl-D-glucosamine <-> ACP + UDP-3-O-(3-hydroxytetradecanoyl)-N-acetylglucosamine  (cytosol)

2. UDP-3-O-acetylglucosamine deacetylase, EC 3.5.1.108
   H2O + UDP-3-O-(3-hydroxytetradecanoyl)-N-acetylglucosamine -> Acetate + UDP-3-O-(3-hydroxytetradecanoyl)-D-glucosamine  (cytosol)

3. UDP-3-O-(3-hydroxymyristoyl)glucosamine acyltransferase, EC 2.3.1.191
   UDP-3-O-(3-hydroxytetradecanoyl)-D-glucosamine + 3R 3 Hydroxytetradecanoyl acyl carrier protein C14H27O2X -> UDP-2,3-bis(3-hydroxytetradecanoyl)glucosamine + ACP + H+  (cytosol)

4. Lipid A disaccaride synthase, EC 2.4.1.182
   2,3-Bis(3-hydroxytetradecanoyl)-beta-D-glucosaminyl 1-phosphate + UDP-2,3-bis(3-hydroxytetradecanoyl)glucosamine -> H+ + Lipid A Disaccharide + UDP C9H11N2O12P2  (cytosol)

5. Tetraacyldisaccharide 4'kinase, EC 2.7.1.130
   Lipid A Disaccharide + ATP C10H12N5O13P3 -> 2,3,2'3'-Tetrakis(beta-hydroxymyristoyl)-D-glucosaminyl-1,6-beta-D-glucosamine 1,4'-bisphosphate + ADP C10H12N5O10P2 + H+  (cytosol)

6. 3-deoxy-D-manno-octulosonic acid transferase, EC 2.4.99.12
   CMP-3-deoxy-D-manno-octulosonate + 2,3,2'3'-Tetrakis(beta-hydroxymyristoyl)-D-glucosaminyl-1,6-beta-D-glucosamine 1,4'-bisphosphate -> KDO-lipid IV(A) + CMP C9H12N3O8P + H+  (cytosol)

7. 3-deoxy-D-manno-octulosonic acid transferase, EC 2.4.99.13
   CMP-3-deoxy-D-manno-octulosonate + KDO-lipid IV(A) -> CMP C9H12N3O8P + H+ + KDO(2)-lipid IV(A)  (cytosol)

8. UDP-sugar hydrolase, EC 3.6.1.54
   H2O + UDP-2,3-bis(3-hydroxytetradecanoyl)glucosamine -> 2 H+ + 2,3-Bis(3-hydroxytetradecanoyl)-beta-D-glucosaminyl 1-phosphate + UMP C9H11N2O9P  (cytosol)

9. 3-deoxy -D-manno-octulosonic -acid 8-phosphate synthase, EC 2.5.1.55
   D-Arabinose 5-phosphate + H2O + Phosphoenolpyruvate -> 3-Deoxy-D-manno-octulosonate 8-phosphate + Phosphate  (cytosol)

10. 3-deoxy-manno-octulosonate-8-phosphatase, EC 3.1.3.45
   H2O + 3-Deoxy-D-manno-octulosonate 8-phosphate -> 3-Deoxy-D-manno-2-octulosonate + Phosphate  (cytosol)